Pathway: Valine, leucine and isoleucine degradation - Bacillus amyloliquefaciens IT-45
KEGG pathway bami00280
Organism: Bacillus amyloliquefaciens IT-45 (Prokaryotes > Bacteria > Bacilli > Bacillus)
Projected from a reference pathway through KEGG orthologs, so not all of it need apply to this organism.
Class: Metabolism > Amino acid metabolism

Leucine degradation, leucine => acetoacetate + acetyl-CoA (module M00036, partly present):
1) L-Leucine <=> 4-Methyl-2-oxopentanoate. L-Leucine + 2-Oxoglutarate <=> 4-Methyl-2-oxopentanoate + L-Glutamate (R01090, EC 2.6.1.42). Catalysed by branched-chain amino acid aminotransferase: KSO_001225, KSO_018280.
2) 4-Methyl-2-oxopentanoate + Enzyme N6-(lipoyl)lysine => [Dihydrolipoyllysine-residue (2-methylpropanoyl)transferase] S-(3-methylbutanoyl)dihydrolipoyllysine. 4-Methyl-2-oxopentanoate + Thiamin diphosphate <=> 3-Methyl-1-hydroxybutyl-ThPP + CO2 (R07601, EC 1.2.4.4). Catalysed by 2-oxoisovalerate dehydrogenase E1 component subunit alpha: KSO_008230; 2-oxoisovalerate dehydrogenase E1 component subunit beta: KSO_008235. Then: 3-Methyl-1-hydroxybutyl-ThPP + Enzyme N6-(lipoyl)lysine <=> [Dihydrolipoyllysine-residue (2-methylpropanoyl)transferase] S-(3-methylbutanoyl)dihydrolipoyllysine + Thiamin diphosphate (R07602, EC 1.2.4.4). Catalysed by 2-oxoisovalerate dehydrogenase E1 component subunit alpha: KSO_008230; 2-oxoisovalerate dehydrogenase E1 component subunit beta: KSO_008235.
3) [Dihydrolipoyllysine-residue (2-methylpropanoyl)transferase] S-(3-methylbutanoyl)dihydrolipoyllysine => 3-Methylbutanoyl-CoA + Enzyme N6-(dihydrolipoyl)lysine. 3-Methylbutanoyl-CoA + Enzyme N6-(dihydrolipoyl)lysine <=> CoA + [Dihydrolipoyllysine-residue (2-methylpropanoyl)transferase] S-(3-methylbutanoyl)dihydrolipoyllysine (R04097, EC 2.3.1.168). Catalysed by 2-oxoisovalerate dehydrogenase E2 component (dihydrolipoyl transacylase): KSO_008240.
4) Enzyme N6-(dihydrolipoyl)lysine => Enzyme N6-(lipoyl)lysine. Enzyme N6-(dihydrolipoyl)lysine + NAD+ <=> Enzyme N6-(lipoyl)lysine + NADH + H+ (R07618, EC 1.8.1.4). Catalysed by dihydrolipoyl dehydrogenase: acoL (KSO_015645), KSO_008225, KSO_012135.
5) From the product of step 3: 3-Methylbutanoyl-CoA => 3-Methylcrotonyl-CoA. Reaction R04095. No gene is listed for this step.
6) 3-Methylcrotonyl-CoA => 3-Methylglutaconyl-CoA. Reaction R04138. No gene is listed for this step.
7) 3-Methylglutaconyl-CoA <=> (S)-3-Hydroxy-3-methylglutaryl-CoA. Reaction R02085. No gene is listed for this step.
8) (S)-3-Hydroxy-3-methylglutaryl-CoA => Acetoacetate. (S)-3-Hydroxy-3-methylglutaryl-CoA <=> Acetyl-CoA + Acetoacetate (R01360, EC 4.1.3.4). Catalysed by hydroxymethylglutaryl-CoA lyase: KSO_010190.

Further reactions:
* Propanoyl-CoA => (S)-Methylmalonyl-CoA. ATP + Propanoyl-CoA + HCO3- <=> ADP + Orthophosphate + (S)-Methylmalonyl-CoA (R01859, EC 6.4.1.3). Catalysed by propionyl-CoA carboxylase beta subunit: KSO_008285.
* (S)-Methylmalonyl-CoA <=> (R)-Methylmalonyl-CoA. (R)-Methylmalonyl-CoA <=> (S)-Methylmalonyl-CoA (R02765, EC 5.1.99.1). Catalysed by methylmalonyl-CoA/ethylmalonyl-CoA epimerase: KSO_008280.
* L-Leucine <=> 4-Methyl-2-oxopentanoate. L-Leucine + H2O + NAD+ <=> 4-Methyl-2-oxopentanoate + Ammonia + NADH + H+ (R01088, EC 1.4.1.9). Catalysed by leucine dehydrogenase: KSO_008215.
* 3-Methyl-2-oxobutanoic acid + Thiamin diphosphate => 2-Methyl-1-hydroxypropyl-ThPP. 3-Methyl-2-oxobutanoic acid + Thiamin diphosphate <=> 2-Methyl-1-hydroxypropyl-ThPP + CO2 (R07599, EC 1.2.4.4). Catalysed by 2-oxoisovalerate dehydrogenase E1 component subunit alpha: KSO_008230; 2-oxoisovalerate dehydrogenase E1 component subunit beta: KSO_008235.
* 2-Methyl-1-hydroxypropyl-ThPP + Enzyme N6-(lipoyl)lysine <=> [Dihydrolipoyllysine-residue (2-methylpropanoyl)transferase] S-(2-methylpropanoyl)dihydrolipoyllysine + Thiamin diphosphate (R07600, EC 1.2.4.4). Catalysed by 2-oxoisovalerate dehydrogenase E1 component subunit alpha: KSO_008230; 2-oxoisovalerate dehydrogenase E1 component subunit beta: KSO_008235.
* (S)-3-Methyl-2-oxopentanoic acid + Thiamin diphosphate => 2-Methyl-1-hydroxybutyl-ThPP. (S)-3-Methyl-2-oxopentanoic acid + Thiamin diphosphate <=> 2-Methyl-1-hydroxybutyl-ThPP + CO2 (R07603, EC 1.2.4.4). Catalysed by 2-oxoisovalerate dehydrogenase E1 component subunit alpha: KSO_008230; 2-oxoisovalerate dehydrogenase E1 component subunit beta: KSO_008235.
* Enzyme N6-(lipoyl)lysine + 2-Methyl-1-hydroxybutyl-ThPP => [Dihydrolipoyllysine-residue (2-methylpropanoyl)transferase] S-(2-methylbutanoyl)dihydrolipoyllysine + Thiamin diphosphate. 2-Methyl-1-hydroxybutyl-ThPP + Enzyme N6-(lipoyl)lysine <=> [Dihydrolipoyllysine-residue (2-methylpropanoyl)transferase] S-(2-methylbutanoyl)dihydrolipoyllysine + Thiamin diphosphate (R07604, EC 1.2.4.4). Catalysed by 2-oxoisovalerate dehydrogenase E1 component subunit alpha: KSO_008230; 2-oxoisovalerate dehydrogenase E1 component subunit beta: KSO_008235.
* [Dihydrolipoyllysine-residue (2-methylpropanoyl)transferase] S-(2-methylbutanoyl)dihydrolipoyllysine => (S)-2-Methylbutanoyl-CoA + Enzyme N6-(dihydrolipoyl)lysine. (S)-2-Methylbutanoyl-CoA + Enzyme N6-(dihydrolipoyl)lysine <=> CoA + [Dihydrolipoyllysine-residue (2-methylpropanoyl)transferase] S-(2-methylbutanoyl)dihydrolipoyllysine (R03174, EC 2.3.1.168). Catalysed by 2-oxoisovalerate dehydrogenase E2 component (dihydrolipoyl transacylase): KSO_008240.
* 2-Methylacetoacetyl-CoA => Propanoyl-CoA + Acetyl-CoA. Propanoyl-CoA + Acetyl-CoA <=> CoA + 2-Methylacetoacetyl-CoA (R00927, EC 2.3.1.16). Catalysed by acetyl-CoA acyltransferase: KSO_004190.
* Acetyl-CoA <=> Acetoacetyl-CoA. 2 Acetyl-CoA <=> CoA + Acetoacetyl-CoA (R00238, EC 2.3.1.16, 2.3.1.9). Catalysed by acetyl-CoA C-acetyltransferase: KSO_008170, KSO_014590; acetyl-CoA acyltransferase: KSO_004190.
* [Dihydrolipoyllysine-residue (2-methylpropanoyl)transferase] S-(2-methylpropanoyl)dihydrolipoyllysine => 2-Methylpropanoyl-CoA + Enzyme N6-(dihydrolipoyl)lysine. 2-Methylpropanoyl-CoA + Enzyme N6-(dihydrolipoyl)lysine <=> CoA + [Dihydrolipoyllysine-residue (2-methylpropanoyl)transferase] S-(2-methylpropanoyl)dihydrolipoyllysine (R02662, EC 2.3.1.168). Catalysed by 2-oxoisovalerate dehydrogenase E2 component (dihydrolipoyl transacylase): KSO_008240.
* (S)-3-Hydroxyisobutyrate <=> (S)-Methylmalonate semialdehyde. (S)-3-Hydroxyisobutyrate + NAD+ <=> (S)-Methylmalonate semialdehyde + NADH + H+ (R05066, EC 1.1.1.31). Catalysed by 3-hydroxyisobutyrate dehydrogenase: KSO_012510.
* (S)-Methylmalonate semialdehyde => Methylmalonate. (S)-Methylmalonate semialdehyde + NAD+ + H2O <=> Methylmalonate + NADH + H+ (R03869, EC 1.2.1.3). Catalysed by aldehyde dehydrogenase (NAD+): KSO_005720, KSO_000645, KSO_009835.
* Acetoacetate <=> Acetoacetyl-CoA. Succinyl-CoA + Acetoacetate <=> Succinate + Acetoacetyl-CoA (R00410, EC 2.8.3.5). Catalysed by 3-oxoacid CoA-transferase subunit A: KSO_010255; 3-oxoacid CoA-transferase subunit B: KSO_010260.
* L-Valine <=> 3-Methyl-2-oxobutanoic acid. L-Valine + 2-Oxoglutarate <=> 3-Methyl-2-oxobutanoic acid + L-Glutamate (R01214, EC 2.6.1.42). Catalysed by branched-chain amino acid aminotransferase: KSO_001225, KSO_018280.
* L-Valine <=> 3-Methyl-2-oxobutanoic acid. L-Valine + H2O + NAD+ <=> 3-Methyl-2-oxobutanoic acid + Ammonia + NADH + H+ (R01434, EC 1.4.1.9). Catalysed by leucine dehydrogenase: KSO_008215.
* 2-Methyl-3-oxopropanoate => Propanoyl-CoA. 2-Methyl-3-oxopropanoate + CoA + NAD+ <=> Propanoyl-CoA + CO2 + NADH + H+ (R00922, EC 1.2.1.27). Catalysed by malonate-semialdehyde dehydrogenase (acetylating) / methylmalonate-semialdehyde dehydrogenase: KSO_000700.
* L-Isoleucine <=> (S)-3-Methyl-2-oxopentanoic acid. L-Isoleucine + 2-Oxoglutarate <=> (S)-3-Methyl-2-oxopentanoic acid + L-Glutamate (R02199, EC 2.6.1.42). Catalysed by branched-chain amino acid aminotransferase: KSO_001225, KSO_018280.
* L-3-Aminoisobutanoate <=> (S)-Methylmalonate semialdehyde. L-3-Aminoisobutanoate + 2-Oxoglutarate <=> (S)-Methylmalonate semialdehyde + L-Glutamate (R04188, EC 2.6.1.22). Catalysed by 4-aminobutyrate aminotransferase / (S)-3-amino-2-methylpropionate transaminase / 5-aminovalerate transaminase: KSO_017615.
